One subsystem of 640132.3 (emmamglass/ProbioticsAndWomensHealth), a genome-scale metabolic model of Segniliparus rotundus DSM 44985: 17 reactions and 25 genes.
The model file names no subsystems; reactions are grouped by the subsystem or pathway that their identifiers have in BiGG, VMH, KEGG or MetaCyc, so a group may be only a fragment of its pathway.
Identifiers like srt:Srot_2523 are KEGG genes, often of other species, which seem to stand in for this genome's matching genes.

reaction | equation | compartment | EC | gene rule | PMID
3-Hydroxyadipyl-Coa Dehydrogenase | NAD + (3S)-3-Hydroxyadipyl-CoA ⇌ NADH + 3-Oxoadipyl-CoA + H+ | cytosol | 1.1.1.157, 1.1.1.35 | srt:Srot_2523 or srt:Srot_1910 or srt:Srot_2536 | -
Succinyl-CoA:acetyl-CoA C-acyltransferase | Acetyl-CoA + Succinyl-CoA ⇌ 3-Oxoadipyl-CoA + CoA | cytosol | 2.3.1.-, 2.3.1.16, 2.3.1.174 | srt:Srot_0479 | -
Phenylalanine Transaminase | L-Glutamate + Phenylpyruvate ⇌ 2-Oxoglutarate + L-Phenylalanine | cytosol | 2.6.1.1, 2.6.1.5, 2.6.1.57 | srt:Srot_1832 | -
2-phenylacetamide amidohydrolase | 2-Phenylacetamide + H2O + H+ ⇌ PACT + NH3 | cytosol | 3.5.1.4 | srt:Srot_2723 or lagg:B0E33_10030 | -
Phenylacetate-Coa Ligase | ATP + CoA + PACT → PPi + AMP + 2 H+ + Phenylacetyl-CoA | cytosol | 6.2.1.30 | dalk:DSCA_28400 or dwd:DSCW_47150 | -
Phenylacetyl-Coa:Oxygen Oxidoreductase (1,2-Epoxidizing) | Phenylacetyl-CoA + NADPH + O2 + H+ → 2-(1,2-Epoxy-1,2-dihydrophenyl)acetyl-CoA + H2O + NADP | cytosol | 1.14.13.149 | aeb:C6I20_03080 or npn:JI59_20045 | -
R09840 | H2O + Phenylacetyl-CoA → 2-phenylacetate + CoA + H+ | cytosol | 3.1.2.- | fsy:FsymDg_2907 | -
phenylacetyl-CoA:quinone oxidoreductase | 2 Chinone + H2O + Phenylacetyl-CoA ⇌ Phenylglyoxylyl-CoA + 2 Quinol | cytosol | 1.17.5.1 | azd:CDA09_15515 | -
phenylglyoxylyl-CoA hydrolase | H2O + Phenylglyoxylyl-CoA → Benzoylformate + CoA + H+ | cytosol | 3.1.2.25 | azd:CDA09_15515 | -
Aminephen-Rxn.P | Phenethylamine + H2O + O2 → alpha-Tolualdehyde + NH3 + H2O2 | cytosol | 1.4.3.21, 1.4.3.4, 1.4.3.6 | micc:AUP74_02000 | -
2,3-Dehydroadipyl-Coa Hydratase | (3S)-3-Hydroxyadipyl-CoA ⇌ H2O + 5-Carboxy-2-pentenoyl-CoA | cytosol | 4.2.1.17 | dex:HWD60_13890 or srt:Srot_2410 or goc:CXX93_17400 or srt:Srot_2079 or nfr:ERS450000_05626 or srt:Srot_2824 or srt:Srot_0314 or srt:Srot_2536 | -
3-oxo-5,6-dehydrosuberyl-CoA thiolase | (5Z)-7-carboxy-3-oxohept-5-enoyl-CoA + CoA ⇌ Acetyl-CoA + 5-Carboxy-2-pentenoyl-CoA | cytosol | 2.3.1.16 | bsol:FSW04_11740 | -
3-(3-Hydroxyphenyl)Propanoate,Nadh:Oxygen Oxidoreductase (2-Hydroxylating) | Dihydro-3-coumaric acid + NADH + O2 + H+ → 2,3-Dihydroxyphenylpropanoate + H2O + NAD | cytosol | 1.14.13.127 | srt:Srot_1726 | -
(2E)-3-(3-Hydroxyphenyl)Prop-2-Enoate,Nadh:Oxygen Oxidoreductase (2-Hydroxylating) | 3-Coumaric acid + NADH + O2 + H+ → 2,3-dihydroxicinnamic acid + H2O + NAD | cytosol | 1.14.13.127 | srt:Srot_1726 | -
Caffeoyl-CoA O-methyltransferase | Caffeoyl-CoA + S-Adenosyl-L-methionine ⇌ Feruloyl-CoA + S-Adenosyl-homocysteine + H+ | cytosol | 2.1.1.104 | mhd:Marky_1547 | -
2-(1,2-Epoxy-1,2-Dihydrophenyl)Acetyl-Coa Isomerase | 2-Oxepin-2(3H)-ylideneacetyl-CoA → 2-(1,2-Epoxy-1,2-dihydrophenyl)acetyl-CoA | cytosol | 5.3.3.18 | bsol:FSW04_11740 | -
Phenylpropanoate:NAD+ delta2-oxidoreductase | (E)-Cinnamate + NADH + H+ ⇌ Phenylpropanoate + NAD | cytosol | 1.3.1.31 | nth:Nther_1849 | -

Subsystem: Phenylalanine metabolism